Glycerophospholipid metabolism in Saccharomyces cerevisiae S288C (part 1 of 4)
Subsystem of The Consensus Genome-Scale Metabolic Model of Yeast (hongzhonglu/digital_cell_course), a genome-scale metabolic model of Saccharomyces cerevisiae S288C. It holds 394 reactions and 21 genes.

reaction | equation | compartment | EC | gene rule | PMID
r_0491: glycerol-3-phosphate dehydrogenase (NAD) | dihydroxyacetone phosphate + H+ + NADH => glycerol 3-phosphate + NAD | cytoplasm | 1.1.1.8 | GPD1 [YDL022W] or GPD2 [YOL059W] | 8196651
r_0497: glycerophosphodiester phosphodiesterase (glycerophosphocholine) | H2O + sn-glycero-3-phosphocholine => choline + glycerol 3-phosphate + H+ | cytoplasm | 3.1.4.46 | GDE1 [YPL110C] | 16141200
r_0885: phosphoethanolamine cytidyltransferase | CTP + H+ + O-phosphoethanolamine => CDP-ethanolamine + diphosphate | cytoplasm | 2.7.7.14 | ECT1 [YGR007W] | -
r_2324: acyl dhap reductase (16:0), ER membrane | H+ + NADPH + acylglycerone phosphate (16:0) => NADP(+) + 1-acyl-sn-glycerol 3-phosphate (16:0) | endoplasmic reticulum membrane | 1.1.1.101 | AYR1 [YIL124W] | 22345606
r_2325: acyl dhap reductase (16:1), ER membrane | H+ + NADPH + acylglycerone phosphate (16:1) => NADP(+) + 1-acyl-sn-glycerol 3-phosphate (16:1) | endoplasmic reticulum membrane | 1.1.1.101 | AYR1 [YIL124W] | 22345606
r_2326: acyl dhap reductase (18:0), ER membrane | H+ + NADPH + acylglycerone phosphate (18:0) => NADP(+) + 1-acyl-sn-glycerol 3-phosphate (18:0) | endoplasmic reticulum membrane | 1.1.1.101 | AYR1 [YIL124W] | 22345606
r_2327: acyl dhap reductase (18:1), ER membrane | H+ + NADPH + acylglycerone phosphate (18:1) => NADP(+) + 1-acyl-sn-glycerol 3-phosphate (18:1) | endoplasmic reticulum membrane | 1.1.1.101 | AYR1 [YIL124W] | 22345606
r_2328: acyl dhap reductase (16:0), lipid particle | H+ + acylglycerone phosphate (16:0) + NADPH => 1-acyl-sn-glycerol 3-phosphate (16:0) + NADP(+) | lipid particle | 1.1.1.101 | AYR1 [YIL124W] | 22345606
r_2329: acyl dhap reductase (16:1), lipid particle | H+ + acylglycerone phosphate (16:1) + NADPH => 1-acyl-sn-glycerol 3-phosphate (16:1) + NADP(+) | lipid particle | 1.1.1.101 | AYR1 [YIL124W] | 22345606
r_2330: acyl dhap reductase (18:0), lipid particle | H+ + acylglycerone phosphate (18:0) + NADPH => 1-acyl-sn-glycerol 3-phosphate (18:0) + NADP(+) | lipid particle | 1.1.1.101 | AYR1 [YIL124W] | 22345606
r_2331: acyl dhap reductase (18:1), lipid particle | H+ + acylglycerone phosphate (18:1) + NADPH => 1-acyl-sn-glycerol 3-phosphate (18:1) + NADP(+) | lipid particle | 1.1.1.101 | AYR1 [YIL124W] | 22345606
r_2440: CDP-diacylglycerol synthase (1-16:0, 2-16:1), mitochondrial membrane | phosphatidate (1-16:0, 2-16:1) + CTP + H+ <=> diphosphate + CDP-diacylglycerol (1-16:0, 2-16:1) | mitochondrial membrane | 2.7.7.41 | CDS1 [YBR029C] | 22345606
r_2548: CL synthase (1-16:0, 2-16:1, 3-16:0, 4-16:1), mitochondrial membrane | CDP-diacylglycerol (1-16:0, 2-16:1) + phosphatidylglycerol (1-16:0, 2-16:1) => 2 H+ + CMP + cardiolipin (1-16:0, 2-16:1, 3-16:0, 4-16:1) | mitochondrial membrane | 2.7.8.41 | CRD1 [YDL142C] | 22345606
r_2584: CL (1-16:0, 2-16:1, 3-16:0, 4-16:1) phospholipase (1-position), mitochondrial membrane | H2O + cardiolipin (1-16:0, 2-16:1, 3-16:0, 4-16:1) => H+ + monolysocardiolipin (2-16:1, 3-16:0, 4-16:1) + palmitate | mitochondrial membrane | 3.5.1.- | CLD1 [YGR110W] | 22345606
r_2620: MLCL (2-16:1, 3-16:0, 4-16:1):PC (1-16:0, 2-16:1) acyltransferase, mitochondrial membrane | monolysocardiolipin (2-16:1, 3-16:0, 4-16:1) + phosphatidylcholine (1-16:0, 2-16:1) <=> cardiolipin (1-16:1, 2-16:1, 3-16:0, 4-16:1) + 1-acylglycerophosphocholine (16:0) | mitochondrial membrane | 2.3.1.23 | TAZ1 [YPR140W] | 22345606
r_2605: CL (1-16:1, 2-16:1, 3-16:0, 4-16:1) phospholipase (3-position), mitochondrial membrane | H2O + cardiolipin (1-16:1, 2-16:1, 3-16:0, 4-16:1) => H+ + palmitate + monolysocardiolipin (1-16:1, 2-16:1, 4-16:1) | mitochondrial membrane | 3.5.1.- | CLD1 [YGR110W] | 22345606
r_2732: MLCL (1-16:1, 2-16:1, 4-16:1):PC (1-16:0, 2-16:1) acyltransferase, mitochondrial membrane | monolysocardiolipin (1-16:1, 2-16:1, 4-16:1) + phosphatidylcholine (1-16:0, 2-16:1) <=> cardiolipin (1-16:1, 2-16:1, 3-16:1, 4-16:1) + 1-acylglycerophosphocholine (16:0) | mitochondrial membrane | 2.3.1.23 | TAZ1 [YPR140W] | 22345606
r_2628: MLCL (2-16:1, 3-16:1, 4-16:1):PC (1-16:0, 2-16:1) acyltransferase, mitochondrial membrane | monolysocardiolipin (2-16:1, 3-16:1, 4-16:1) + phosphatidylcholine (1-16:0, 2-16:1) <=> cardiolipin (1-16:1, 2-16:1, 3-16:1, 4-16:1) + 1-acylglycerophosphocholine (16:0) | mitochondrial membrane | 2.3.1.23 | TAZ1 [YPR140W] | 22345606
r_2629: MLCL (2-16:1, 3-16:1, 4-16:1):PC (1-16:1, 2-16:1) acyltransferase, mitochondrial membrane | monolysocardiolipin (2-16:1, 3-16:1, 4-16:1) + phosphatidylcholine (1-16:1, 2-16:1) <=> cardiolipin (1-16:1, 2-16:1, 3-16:1, 4-16:1) + 1-acylglycerophosphocholine (16:1) | mitochondrial membrane | 2.3.1.23 | TAZ1 [YPR140W] | 22345606
r_2630: MLCL (2-16:1, 3-16:1, 4-16:1):PC (1-18:0, 2-16:1) acyltransferase, mitochondrial membrane | monolysocardiolipin (2-16:1, 3-16:1, 4-16:1) + phosphatidylcholine (1-18:0, 2-16:1) <=> cardiolipin (1-16:1, 2-16:1, 3-16:1, 4-16:1) + 1-acylglycerophosphocholine (18:0) | mitochondrial membrane | 2.3.1.23 | TAZ1 [YPR140W] | 22345606
r_2631: MLCL (2-16:1, 3-16:1, 4-16:1):PC (1-18:1, 2-16:1) acyltransferase, mitochondrial membrane | monolysocardiolipin (2-16:1, 3-16:1, 4-16:1) + phosphatidylcholine (1-18:1, 2-16:1) <=> cardiolipin (1-16:1, 2-16:1, 3-16:1, 4-16:1) + 1-acylglycerophosphocholine (18:1) | mitochondrial membrane | 2.3.1.23 | TAZ1 [YPR140W] | 22345606
r_2733: MLCL (1-16:1, 2-16:1, 4-16:1):PC (1-16:1, 2-16:1) acyltransferase, mitochondrial membrane | monolysocardiolipin (1-16:1, 2-16:1, 4-16:1) + phosphatidylcholine (1-16:1, 2-16:1) <=> cardiolipin (1-16:1, 2-16:1, 3-16:1, 4-16:1) + 1-acylglycerophosphocholine (16:1) | mitochondrial membrane | 2.3.1.23 | TAZ1 [YPR140W] | 22345606
r_2734: MLCL (1-16:1, 2-16:1, 4-16:1):PC (1-18:0, 2-16:1) acyltransferase, mitochondrial membrane | monolysocardiolipin (1-16:1, 2-16:1, 4-16:1) + phosphatidylcholine (1-18:0, 2-16:1) <=> cardiolipin (1-16:1, 2-16:1, 3-16:1, 4-16:1) + 1-acylglycerophosphocholine (18:0) | mitochondrial membrane | 2.3.1.23 | TAZ1 [YPR140W] | 22345606
r_2735: MLCL (1-16:1, 2-16:1, 4-16:1):PC (1-18:1, 2-16:1) acyltransferase, mitochondrial membrane | monolysocardiolipin (1-16:1, 2-16:1, 4-16:1) + phosphatidylcholine (1-18:1, 2-16:1) <=> cardiolipin (1-16:1, 2-16:1, 3-16:1, 4-16:1) + 1-acylglycerophosphocholine (18:1) | mitochondrial membrane | 2.3.1.23 | TAZ1 [YPR140W] | 22345606
r_2623: MLCL (2-16:1, 3-16:0, 4-16:1):PC (1-18:1, 2-16:1) acyltransferase, mitochondrial membrane | monolysocardiolipin (2-16:1, 3-16:0, 4-16:1) + phosphatidylcholine (1-18:1, 2-16:1) <=> cardiolipin (1-16:1, 2-16:1, 3-16:0, 4-16:1) + 1-acylglycerophosphocholine (18:1) | mitochondrial membrane | 2.3.1.23 | TAZ1 [YPR140W] | 22345606
r_2621: MLCL (2-16:1, 3-16:0, 4-16:1):PC (1-16:1, 2-16:1) acyltransferase, mitochondrial membrane | monolysocardiolipin (2-16:1, 3-16:0, 4-16:1) + phosphatidylcholine (1-16:1, 2-16:1) <=> cardiolipin (1-16:1, 2-16:1, 3-16:0, 4-16:1) + 1-acylglycerophosphocholine (16:1) | mitochondrial membrane | 2.3.1.23 | TAZ1 [YPR140W] | 22345606
r_2622: MLCL (2-16:1, 3-16:0, 4-16:1):PC (1-18:0, 2-16:1) acyltransferase, mitochondrial membrane | monolysocardiolipin (2-16:1, 3-16:0, 4-16:1) + phosphatidylcholine (1-18:0, 2-16:1) <=> cardiolipin (1-16:1, 2-16:1, 3-16:0, 4-16:1) + 1-acylglycerophosphocholine (18:0) | mitochondrial membrane | 2.3.1.23 | TAZ1 [YPR140W] | 22345606
r_2626: MLCL (2-16:1, 3-16:0, 4-16:1):PC (1-18:0, 2-18:1) acyltransferase, mitochondrial membrane | monolysocardiolipin (2-16:1, 3-16:0, 4-16:1) + phosphatidylcholine (1-18:0, 2-18:1) <=> cardiolipin (1-18:1, 2-16:1, 3-16:0, 4-16:1) + 1-acylglycerophosphocholine (18:0) | mitochondrial membrane | 2.3.1.23 | TAZ1 [YPR140W] | 22345606
r_2611: CL (1-18:1, 2-16:1, 3-16:0, 4-16:1) phospholipase (3-position), mitochondrial membrane | H2O + cardiolipin (1-18:1, 2-16:1, 3-16:0, 4-16:1) => H+ + palmitate + monolysocardiolipin (1-18:1, 2-16:1, 4-16:1) | mitochondrial membrane | 3.5.1.- | CLD1 [YGR110W] | 22345606
r_2764: MLCL (1-18:1, 2-16:1, 4-16:1):PC (1-16:0, 2-16:1) acyltransferase, mitochondrial membrane | monolysocardiolipin (1-18:1, 2-16:1, 4-16:1) + phosphatidylcholine (1-16:0, 2-16:1) <=> cardiolipin (1-18:1, 2-16:1, 3-16:1, 4-16:1) + 1-acylglycerophosphocholine (16:0) | mitochondrial membrane | 2.3.1.23 | TAZ1 [YPR140W] | 22345606
r_2632: MLCL (2-16:1, 3-16:1, 4-16:1):PC (1-16:0, 2-18:1) acyltransferase, mitochondrial membrane | monolysocardiolipin (2-16:1, 3-16:1, 4-16:1) + phosphatidylcholine (1-16:0, 2-18:1) <=> cardiolipin (1-18:1, 2-16:1, 3-16:1, 4-16:1) + 1-acylglycerophosphocholine (16:0) | mitochondrial membrane | 2.3.1.23 | TAZ1 [YPR140W] | 22345606
r_2633: MLCL (2-16:1, 3-16:1, 4-16:1):PC (1-16:1, 2-18:1) acyltransferase, mitochondrial membrane | monolysocardiolipin (2-16:1, 3-16:1, 4-16:1) + phosphatidylcholine (1-16:1, 2-18:1) <=> cardiolipin (1-18:1, 2-16:1, 3-16:1, 4-16:1) + 1-acylglycerophosphocholine (16:1) | mitochondrial membrane | 2.3.1.23 | TAZ1 [YPR140W] | 22345606
r_2634: MLCL (2-16:1, 3-16:1, 4-16:1):PC (1-18:0, 2-18:1) acyltransferase, mitochondrial membrane | monolysocardiolipin (2-16:1, 3-16:1, 4-16:1) + phosphatidylcholine (1-18:0, 2-18:1) <=> cardiolipin (1-18:1, 2-16:1, 3-16:1, 4-16:1) + 1-acylglycerophosphocholine (18:0) | mitochondrial membrane | 2.3.1.23 | TAZ1 [YPR140W] | 22345606
r_2635: MLCL (2-16:1, 3-16:1, 4-16:1):PC (1-18:1, 2-18:1) acyltransferase, mitochondrial membrane | monolysocardiolipin (2-16:1, 3-16:1, 4-16:1) + phosphatidylcholine (1-18:1, 2-18:1) <=> cardiolipin (1-18:1, 2-16:1, 3-16:1, 4-16:1) + 1-acylglycerophosphocholine (18:1) | mitochondrial membrane | 2.3.1.23 | TAZ1 [YPR140W] | 22345606
r_2765: MLCL (1-18:1, 2-16:1, 4-16:1):PC (1-16:1, 2-16:1) acyltransferase, mitochondrial membrane | monolysocardiolipin (1-18:1, 2-16:1, 4-16:1) + phosphatidylcholine (1-16:1, 2-16:1) <=> cardiolipin (1-18:1, 2-16:1, 3-16:1, 4-16:1) + 1-acylglycerophosphocholine (16:1) | mitochondrial membrane | 2.3.1.23 | TAZ1 [YPR140W] | 22345606
r_2766: MLCL (1-18:1, 2-16:1, 4-16:1):PC (1-18:0, 2-16:1) acyltransferase, mitochondrial membrane | monolysocardiolipin (1-18:1, 2-16:1, 4-16:1) + phosphatidylcholine (1-18:0, 2-16:1) <=> cardiolipin (1-18:1, 2-16:1, 3-16:1, 4-16:1) + 1-acylglycerophosphocholine (18:0) | mitochondrial membrane | 2.3.1.23 | TAZ1 [YPR140W] | 22345606
r_2767: MLCL (1-18:1, 2-16:1, 4-16:1):PC (1-18:1, 2-16:1) acyltransferase, mitochondrial membrane | monolysocardiolipin (1-18:1, 2-16:1, 4-16:1) + phosphatidylcholine (1-18:1, 2-16:1) <=> cardiolipin (1-18:1, 2-16:1, 3-16:1, 4-16:1) + 1-acylglycerophosphocholine (18:1) | mitochondrial membrane | 2.3.1.23 | TAZ1 [YPR140W] | 22345606
r_2627: MLCL (2-16:1, 3-16:0, 4-16:1):PC (1-18:1, 2-18:1) acyltransferase, mitochondrial membrane | monolysocardiolipin (2-16:1, 3-16:0, 4-16:1) + phosphatidylcholine (1-18:1, 2-18:1) <=> cardiolipin (1-18:1, 2-16:1, 3-16:0, 4-16:1) + 1-acylglycerophosphocholine (18:1) | mitochondrial membrane | 2.3.1.23 | TAZ1 [YPR140W] | 22345606
r_2624: MLCL (2-16:1, 3-16:0, 4-16:1):PC (1-16:0, 2-18:1) acyltransferase, mitochondrial membrane | monolysocardiolipin (2-16:1, 3-16:0, 4-16:1) + phosphatidylcholine (1-16:0, 2-18:1) <=> cardiolipin (1-18:1, 2-16:1, 3-16:0, 4-16:1) + 1-acylglycerophosphocholine (16:0) | mitochondrial membrane | 2.3.1.23 | TAZ1 [YPR140W] | 22345606
r_2625: MLCL (2-16:1, 3-16:0, 4-16:1):PC (1-16:1, 2-18:1) acyltransferase, mitochondrial membrane | monolysocardiolipin (2-16:1, 3-16:0, 4-16:1) + phosphatidylcholine (1-16:1, 2-18:1) <=> cardiolipin (1-18:1, 2-16:1, 3-16:0, 4-16:1) + 1-acylglycerophosphocholine (16:1) | mitochondrial membrane | 2.3.1.23 | TAZ1 [YPR140W] | 22345606
r_2637: MLCL (2-16:1, 3-18:0, 4-16:1):PC (1-16:1, 2-16:1) acyltransferase, mitochondrial membrane | monolysocardiolipin (2-16:1, 3-18:0, 4-16:1) + phosphatidylcholine (1-16:1, 2-16:1) <=> cardiolipin (1-16:1, 2-16:1, 3-18:0, 4-16:1) + 1-acylglycerophosphocholine (16:1) | mitochondrial membrane | 2.3.1.23 | TAZ1 [YPR140W] | 22345606
r_2606: CL (1-16:1, 2-16:1, 3-18:0, 4-16:1) phospholipase (3-position), mitochondrial membrane | H2O + cardiolipin (1-16:1, 2-16:1, 3-18:0, 4-16:1) => H+ + stearate + monolysocardiolipin (1-16:1, 2-16:1, 4-16:1) | mitochondrial membrane | 3.5.1.- | CLD1 [YGR110W] | 22345606
r_2736: MLCL (1-16:1, 2-16:1, 4-16:1):PC (1-16:0, 2-18:1) acyltransferase, mitochondrial membrane | monolysocardiolipin (1-16:1, 2-16:1, 4-16:1) + phosphatidylcholine (1-16:0, 2-18:1) <=> cardiolipin (1-16:1, 2-16:1, 3-18:1, 4-16:1) + 1-acylglycerophosphocholine (16:0) | mitochondrial membrane | 2.3.1.23 | TAZ1 [YPR140W] | 22345606
r_2644: MLCL (2-16:1, 3-18:1, 4-16:1):PC (1-16:0, 2-16:1) acyltransferase, mitochondrial membrane | monolysocardiolipin (2-16:1, 3-18:1, 4-16:1) + phosphatidylcholine (1-16:0, 2-16:1) <=> cardiolipin (1-16:1, 2-16:1, 3-18:1, 4-16:1) + 1-acylglycerophosphocholine (16:0) | mitochondrial membrane | 2.3.1.23 | TAZ1 [YPR140W] | 22345606
r_2645: MLCL (2-16:1, 3-18:1, 4-16:1):PC (1-16:1, 2-16:1) acyltransferase, mitochondrial membrane | monolysocardiolipin (2-16:1, 3-18:1, 4-16:1) + phosphatidylcholine (1-16:1, 2-16:1) <=> cardiolipin (1-16:1, 2-16:1, 3-18:1, 4-16:1) + 1-acylglycerophosphocholine (16:1) | mitochondrial membrane | 2.3.1.23 | TAZ1 [YPR140W] | 22345606
r_2646: MLCL (2-16:1, 3-18:1, 4-16:1):PC (1-18:0, 2-16:1) acyltransferase, mitochondrial membrane | monolysocardiolipin (2-16:1, 3-18:1, 4-16:1) + phosphatidylcholine (1-18:0, 2-16:1) <=> cardiolipin (1-16:1, 2-16:1, 3-18:1, 4-16:1) + 1-acylglycerophosphocholine (18:0) | mitochondrial membrane | 2.3.1.23 | TAZ1 [YPR140W] | 22345606
r_2647: MLCL (2-16:1, 3-18:1, 4-16:1):PC (1-18:1, 2-16:1) acyltransferase, mitochondrial membrane | monolysocardiolipin (2-16:1, 3-18:1, 4-16:1) + phosphatidylcholine (1-18:1, 2-16:1) <=> cardiolipin (1-16:1, 2-16:1, 3-18:1, 4-16:1) + 1-acylglycerophosphocholine (18:1) | mitochondrial membrane | 2.3.1.23 | TAZ1 [YPR140W] | 22345606
r_2737: MLCL (1-16:1, 2-16:1, 4-16:1):PC (1-16:1, 2-18:1) acyltransferase, mitochondrial membrane | monolysocardiolipin (1-16:1, 2-16:1, 4-16:1) + phosphatidylcholine (1-16:1, 2-18:1) <=> cardiolipin (1-16:1, 2-16:1, 3-18:1, 4-16:1) + 1-acylglycerophosphocholine (16:1) | mitochondrial membrane | 2.3.1.23 | TAZ1 [YPR140W] | 22345606
r_2738: MLCL (1-16:1, 2-16:1, 4-16:1):PC (1-18:0, 2-18:1) acyltransferase, mitochondrial membrane | monolysocardiolipin (1-16:1, 2-16:1, 4-16:1) + phosphatidylcholine (1-18:0, 2-18:1) <=> cardiolipin (1-16:1, 2-16:1, 3-18:1, 4-16:1) + 1-acylglycerophosphocholine (18:0) | mitochondrial membrane | 2.3.1.23 | TAZ1 [YPR140W] | 22345606
r_2739: MLCL (1-16:1, 2-16:1, 4-16:1):PC (1-18:1, 2-18:1) acyltransferase, mitochondrial membrane | monolysocardiolipin (1-16:1, 2-16:1, 4-16:1) + phosphatidylcholine (1-18:1, 2-18:1) <=> cardiolipin (1-16:1, 2-16:1, 3-18:1, 4-16:1) + 1-acylglycerophosphocholine (18:1) | mitochondrial membrane | 2.3.1.23 | TAZ1 [YPR140W] | 22345606
r_2639: MLCL (2-16:1, 3-18:0, 4-16:1):PC (1-18:1, 2-16:1) acyltransferase, mitochondrial membrane | monolysocardiolipin (2-16:1, 3-18:0, 4-16:1) + phosphatidylcholine (1-18:1, 2-16:1) <=> cardiolipin (1-16:1, 2-16:1, 3-18:0, 4-16:1) + 1-acylglycerophosphocholine (18:1) | mitochondrial membrane | 2.3.1.23 | TAZ1 [YPR140W] | 22345606
r_2636: MLCL (2-16:1, 3-18:0, 4-16:1):PC (1-16:0, 2-16:1) acyltransferase, mitochondrial membrane | monolysocardiolipin (2-16:1, 3-18:0, 4-16:1) + phosphatidylcholine (1-16:0, 2-16:1) <=> cardiolipin (1-16:1, 2-16:1, 3-18:0, 4-16:1) + 1-acylglycerophosphocholine (16:0) | mitochondrial membrane | 2.3.1.23 | TAZ1 [YPR140W] | 22345606
r_2638: MLCL (2-16:1, 3-18:0, 4-16:1):PC (1-18:0, 2-16:1) acyltransferase, mitochondrial membrane | monolysocardiolipin (2-16:1, 3-18:0, 4-16:1) + phosphatidylcholine (1-18:0, 2-16:1) <=> cardiolipin (1-16:1, 2-16:1, 3-18:0, 4-16:1) + 1-acylglycerophosphocholine (18:0) | mitochondrial membrane | 2.3.1.23 | TAZ1 [YPR140W] | 22345606
r_2642: MLCL (2-16:1, 3-18:0, 4-16:1):PC (1-18:0, 2-18:1) acyltransferase, mitochondrial membrane | monolysocardiolipin (2-16:1, 3-18:0, 4-16:1) + phosphatidylcholine (1-18:0, 2-18:1) <=> cardiolipin (1-18:1, 2-16:1, 3-18:0, 4-16:1) + 1-acylglycerophosphocholine (18:0) | mitochondrial membrane | 2.3.1.23 | TAZ1 [YPR140W] | 22345606
r_2612: CL (1-18:1, 2-16:1, 3-18:0, 4-16:1) phospholipase (3-position), mitochondrial membrane | H2O + cardiolipin (1-18:1, 2-16:1, 3-18:0, 4-16:1) => H+ + stearate + monolysocardiolipin (1-18:1, 2-16:1, 4-16:1) | mitochondrial membrane | 3.5.1.- | CLD1 [YGR110W] | 22345606
r_2768: MLCL (1-18:1, 2-16:1, 4-16:1):PC (1-16:0, 2-18:1) acyltransferase, mitochondrial membrane | monolysocardiolipin (1-18:1, 2-16:1, 4-16:1) + phosphatidylcholine (1-16:0, 2-18:1) <=> cardiolipin (1-18:1, 2-16:1, 3-18:1, 4-16:1) + 1-acylglycerophosphocholine (16:0) | mitochondrial membrane | 2.3.1.23 | TAZ1 [YPR140W] | 22345606
r_2648: MLCL (2-16:1, 3-18:1, 4-16:1):PC (1-16:0, 2-18:1) acyltransferase, mitochondrial membrane | monolysocardiolipin (2-16:1, 3-18:1, 4-16:1) + phosphatidylcholine (1-16:0, 2-18:1) <=> cardiolipin (1-18:1, 2-16:1, 3-18:1, 4-16:1) + 1-acylglycerophosphocholine (16:0) | mitochondrial membrane | 2.3.1.23 | TAZ1 [YPR140W] | 22345606
r_2649: MLCL (2-16:1, 3-18:1, 4-16:1):PC (1-16:1, 2-18:1) acyltransferase, mitochondrial membrane | monolysocardiolipin (2-16:1, 3-18:1, 4-16:1) + phosphatidylcholine (1-16:1, 2-18:1) <=> cardiolipin (1-18:1, 2-16:1, 3-18:1, 4-16:1) + 1-acylglycerophosphocholine (16:1) | mitochondrial membrane | 2.3.1.23 | TAZ1 [YPR140W] | 22345606
r_2650: MLCL (2-16:1, 3-18:1, 4-16:1):PC (1-18:0, 2-18:1) acyltransferase, mitochondrial membrane | monolysocardiolipin (2-16:1, 3-18:1, 4-16:1) + phosphatidylcholine (1-18:0, 2-18:1) <=> cardiolipin (1-18:1, 2-16:1, 3-18:1, 4-16:1) + 1-acylglycerophosphocholine (18:0) | mitochondrial membrane | 2.3.1.23 | TAZ1 [YPR140W] | 22345606
r_2651: MLCL (2-16:1, 3-18:1, 4-16:1):PC (1-18:1, 2-18:1) acyltransferase, mitochondrial membrane | monolysocardiolipin (2-16:1, 3-18:1, 4-16:1) + phosphatidylcholine (1-18:1, 2-18:1) <=> cardiolipin (1-18:1, 2-16:1, 3-18:1, 4-16:1) + 1-acylglycerophosphocholine (18:1) | mitochondrial membrane | 2.3.1.23 | TAZ1 [YPR140W] | 22345606
r_2769: MLCL (1-18:1, 2-16:1, 4-16:1):PC (1-16:1, 2-18:1) acyltransferase, mitochondrial membrane | monolysocardiolipin (1-18:1, 2-16:1, 4-16:1) + phosphatidylcholine (1-16:1, 2-18:1) <=> cardiolipin (1-18:1, 2-16:1, 3-18:1, 4-16:1) + 1-acylglycerophosphocholine (16:1) | mitochondrial membrane | 2.3.1.23 | TAZ1 [YPR140W] | 22345606
r_2770: MLCL (1-18:1, 2-16:1, 4-16:1):PC (1-18:0, 2-18:1) acyltransferase, mitochondrial membrane | monolysocardiolipin (1-18:1, 2-16:1, 4-16:1) + phosphatidylcholine (1-18:0, 2-18:1) <=> cardiolipin (1-18:1, 2-16:1, 3-18:1, 4-16:1) + 1-acylglycerophosphocholine (18:0) | mitochondrial membrane | 2.3.1.23 | TAZ1 [YPR140W] | 22345606
r_2771: MLCL (1-18:1, 2-16:1, 4-16:1):PC (1-18:1, 2-18:1) acyltransferase, mitochondrial membrane | monolysocardiolipin (1-18:1, 2-16:1, 4-16:1) + phosphatidylcholine (1-18:1, 2-18:1) <=> cardiolipin (1-18:1, 2-16:1, 3-18:1, 4-16:1) + 1-acylglycerophosphocholine (18:1) | mitochondrial membrane | 2.3.1.23 | TAZ1 [YPR140W] | 22345606
r_2643: MLCL (2-16:1, 3-18:0, 4-16:1):PC (1-18:1, 2-18:1) acyltransferase, mitochondrial membrane | monolysocardiolipin (2-16:1, 3-18:0, 4-16:1) + phosphatidylcholine (1-18:1, 2-18:1) <=> cardiolipin (1-18:1, 2-16:1, 3-18:0, 4-16:1) + 1-acylglycerophosphocholine (18:1) | mitochondrial membrane | 2.3.1.23 | TAZ1 [YPR140W] | 22345606
r_2640: MLCL (2-16:1, 3-18:0, 4-16:1):PC (1-16:0, 2-18:1) acyltransferase, mitochondrial membrane | monolysocardiolipin (2-16:1, 3-18:0, 4-16:1) + phosphatidylcholine (1-16:0, 2-18:1) <=> cardiolipin (1-18:1, 2-16:1, 3-18:0, 4-16:1) + 1-acylglycerophosphocholine (16:0) | mitochondrial membrane | 2.3.1.23 | TAZ1 [YPR140W] | 22345606
r_2641: MLCL (2-16:1, 3-18:0, 4-16:1):PC (1-16:1, 2-18:1) acyltransferase, mitochondrial membrane | monolysocardiolipin (2-16:1, 3-18:0, 4-16:1) + phosphatidylcholine (1-16:1, 2-18:1) <=> cardiolipin (1-18:1, 2-16:1, 3-18:0, 4-16:1) + 1-acylglycerophosphocholine (16:1) | mitochondrial membrane | 2.3.1.23 | TAZ1 [YPR140W] | 22345606
r_2653: MLCL (2-16:1, 3-16:0, 4-18:1):PC (1-16:1, 2-16:1) acyltransferase, mitochondrial membrane | monolysocardiolipin (2-16:1, 3-16:0, 4-18:1) + phosphatidylcholine (1-16:1, 2-16:1) <=> cardiolipin (1-16:1, 2-16:1, 3-16:0, 4-18:1) + 1-acylglycerophosphocholine (16:1) | mitochondrial membrane | 2.3.1.23 | TAZ1 [YPR140W] | 22345606
r_2607: CL (1-16:1, 2-16:1, 3-16:0, 4-18:1) phospholipase (3-position), mitochondrial membrane | H2O + cardiolipin (1-16:1, 2-16:1, 3-16:0, 4-18:1) => H+ + palmitate + monolysocardiolipin (1-16:1, 2-16:1, 4-18:1) | mitochondrial membrane | 3.5.1.- | CLD1 [YGR110W] | 22345606
r_2740: MLCL (1-16:1, 2-16:1, 4-18:1):PC (1-16:0, 2-16:1) acyltransferase, mitochondrial membrane | monolysocardiolipin (1-16:1, 2-16:1, 4-18:1) + phosphatidylcholine (1-16:0, 2-16:1) <=> cardiolipin (1-16:1, 2-16:1, 3-16:1, 4-18:1) + 1-acylglycerophosphocholine (16:0) | mitochondrial membrane | 2.3.1.23 | TAZ1 [YPR140W] | 22345606
r_2660: MLCL (2-16:1, 3-16:1, 4-18:1):PC (1-16:0, 2-16:1) acyltransferase, mitochondrial membrane | monolysocardiolipin (2-16:1, 3-16:1, 4-18:1) + phosphatidylcholine (1-16:0, 2-16:1) <=> cardiolipin (1-16:1, 2-16:1, 3-16:1, 4-18:1) + 1-acylglycerophosphocholine (16:0) | mitochondrial membrane | 2.3.1.23 | TAZ1 [YPR140W] | 22345606
r_2661: MLCL (2-16:1, 3-16:1, 4-18:1):PC (1-16:1, 2-16:1) acyltransferase, mitochondrial membrane | monolysocardiolipin (2-16:1, 3-16:1, 4-18:1) + phosphatidylcholine (1-16:1, 2-16:1) <=> cardiolipin (1-16:1, 2-16:1, 3-16:1, 4-18:1) + 1-acylglycerophosphocholine (16:1) | mitochondrial membrane | 2.3.1.23 | TAZ1 [YPR140W] | 22345606
r_2662: MLCL (2-16:1, 3-16:1, 4-18:1):PC (1-18:0, 2-16:1) acyltransferase, mitochondrial membrane | monolysocardiolipin (2-16:1, 3-16:1, 4-18:1) + phosphatidylcholine (1-18:0, 2-16:1) <=> cardiolipin (1-16:1, 2-16:1, 3-16:1, 4-18:1) + 1-acylglycerophosphocholine (18:0) | mitochondrial membrane | 2.3.1.23 | TAZ1 [YPR140W] | 22345606
r_2663: MLCL (2-16:1, 3-16:1, 4-18:1):PC (1-18:1, 2-16:1) acyltransferase, mitochondrial membrane | monolysocardiolipin (2-16:1, 3-16:1, 4-18:1) + phosphatidylcholine (1-18:1, 2-16:1) <=> cardiolipin (1-16:1, 2-16:1, 3-16:1, 4-18:1) + 1-acylglycerophosphocholine (18:1) | mitochondrial membrane | 2.3.1.23 | TAZ1 [YPR140W] | 22345606
r_2741: MLCL (1-16:1, 2-16:1, 4-18:1):PC (1-16:1, 2-16:1) acyltransferase, mitochondrial membrane | monolysocardiolipin (1-16:1, 2-16:1, 4-18:1) + phosphatidylcholine (1-16:1, 2-16:1) <=> cardiolipin (1-16:1, 2-16:1, 3-16:1, 4-18:1) + 1-acylglycerophosphocholine (16:1) | mitochondrial membrane | 2.3.1.23 | TAZ1 [YPR140W] | 22345606
r_2742: MLCL (1-16:1, 2-16:1, 4-18:1):PC (1-18:0, 2-16:1) acyltransferase, mitochondrial membrane | monolysocardiolipin (1-16:1, 2-16:1, 4-18:1) + phosphatidylcholine (1-18:0, 2-16:1) <=> cardiolipin (1-16:1, 2-16:1, 3-16:1, 4-18:1) + 1-acylglycerophosphocholine (18:0) | mitochondrial membrane | 2.3.1.23 | TAZ1 [YPR140W] | 22345606
r_2743: MLCL (1-16:1, 2-16:1, 4-18:1):PC (1-18:1, 2-16:1) acyltransferase, mitochondrial membrane | monolysocardiolipin (1-16:1, 2-16:1, 4-18:1) + phosphatidylcholine (1-18:1, 2-16:1) <=> cardiolipin (1-16:1, 2-16:1, 3-16:1, 4-18:1) + 1-acylglycerophosphocholine (18:1) | mitochondrial membrane | 2.3.1.23 | TAZ1 [YPR140W] | 22345606
r_2655: MLCL (2-16:1, 3-16:0, 4-18:1):PC (1-18:1, 2-16:1) acyltransferase, mitochondrial membrane | monolysocardiolipin (2-16:1, 3-16:0, 4-18:1) + phosphatidylcholine (1-18:1, 2-16:1) <=> cardiolipin (1-16:1, 2-16:1, 3-16:0, 4-18:1) + 1-acylglycerophosphocholine (18:1) | mitochondrial membrane | 2.3.1.23 | TAZ1 [YPR140W] | 22345606
r_2652: MLCL (2-16:1, 3-16:0, 4-18:1):PC (1-16:0, 2-16:1) acyltransferase, mitochondrial membrane | monolysocardiolipin (2-16:1, 3-16:0, 4-18:1) + phosphatidylcholine (1-16:0, 2-16:1) <=> cardiolipin (1-16:1, 2-16:1, 3-16:0, 4-18:1) + 1-acylglycerophosphocholine (16:0) | mitochondrial membrane | 2.3.1.23 | TAZ1 [YPR140W] | 22345606
r_2654: MLCL (2-16:1, 3-16:0, 4-18:1):PC (1-18:0, 2-16:1) acyltransferase, mitochondrial membrane | monolysocardiolipin (2-16:1, 3-16:0, 4-18:1) + phosphatidylcholine (1-18:0, 2-16:1) <=> cardiolipin (1-16:1, 2-16:1, 3-16:0, 4-18:1) + 1-acylglycerophosphocholine (18:0) | mitochondrial membrane | 2.3.1.23 | TAZ1 [YPR140W] | 22345606
r_2658: MLCL (2-16:1, 3-16:0, 4-18:1):PC (1-18:0, 2-18:1) acyltransferase, mitochondrial membrane | monolysocardiolipin (2-16:1, 3-16:0, 4-18:1) + phosphatidylcholine (1-18:0, 2-18:1) <=> cardiolipin (1-18:1, 2-16:1, 3-16:0, 4-18:1) + 1-acylglycerophosphocholine (18:0) | mitochondrial membrane | 2.3.1.23 | TAZ1 [YPR140W] | 22345606
r_2613: CL (1-18:1, 2-16:1, 3-16:0, 4-18:1) phospholipase (3-position), mitochondrial membrane | H2O + cardiolipin (1-18:1, 2-16:1, 3-16:0, 4-18:1) => H+ + palmitate + monolysocardiolipin (1-18:1, 2-16:1, 4-18:1) | mitochondrial membrane | 3.5.1.- | CLD1 [YGR110W] | 22345606
r_2772: MLCL (1-18:1, 2-16:1, 4-18:1):PC (1-16:0, 2-16:1) acyltransferase, mitochondrial membrane | monolysocardiolipin (1-18:1, 2-16:1, 4-18:1) + phosphatidylcholine (1-16:0, 2-16:1) <=> cardiolipin (1-18:1, 2-16:1, 3-16:1, 4-18:1) + 1-acylglycerophosphocholine (16:0) | mitochondrial membrane | 2.3.1.23 | TAZ1 [YPR140W] | 22345606
r_2664: MLCL (2-16:1, 3-16:1, 4-18:1):PC (1-16:0, 2-18:1) acyltransferase, mitochondrial membrane | monolysocardiolipin (2-16:1, 3-16:1, 4-18:1) + phosphatidylcholine (1-16:0, 2-18:1) <=> cardiolipin (1-18:1, 2-16:1, 3-16:1, 4-18:1) + 1-acylglycerophosphocholine (16:0) | mitochondrial membrane | 2.3.1.23 | TAZ1 [YPR140W] | 22345606
r_2665: MLCL (2-16:1, 3-16:1, 4-18:1):PC (1-16:1, 2-18:1) acyltransferase, mitochondrial membrane | monolysocardiolipin (2-16:1, 3-16:1, 4-18:1) + phosphatidylcholine (1-16:1, 2-18:1) <=> cardiolipin (1-18:1, 2-16:1, 3-16:1, 4-18:1) + 1-acylglycerophosphocholine (16:1) | mitochondrial membrane | 2.3.1.23 | TAZ1 [YPR140W] | 22345606
r_2666: MLCL (2-16:1, 3-16:1, 4-18:1):PC (1-18:0, 2-18:1) acyltransferase, mitochondrial membrane | monolysocardiolipin (2-16:1, 3-16:1, 4-18:1) + phosphatidylcholine (1-18:0, 2-18:1) <=> cardiolipin (1-18:1, 2-16:1, 3-16:1, 4-18:1) + 1-acylglycerophosphocholine (18:0) | mitochondrial membrane | 2.3.1.23 | TAZ1 [YPR140W] | 22345606
r_2667: MLCL (2-16:1, 3-16:1, 4-18:1):PC (1-18:1, 2-18:1) acyltransferase, mitochondrial membrane | monolysocardiolipin (2-16:1, 3-16:1, 4-18:1) + phosphatidylcholine (1-18:1, 2-18:1) <=> cardiolipin (1-18:1, 2-16:1, 3-16:1, 4-18:1) + 1-acylglycerophosphocholine (18:1) | mitochondrial membrane | 2.3.1.23 | TAZ1 [YPR140W] | 22345606
r_2773: MLCL (1-18:1, 2-16:1, 4-18:1):PC (1-16:1, 2-16:1) acyltransferase, mitochondrial membrane | monolysocardiolipin (1-18:1, 2-16:1, 4-18:1) + phosphatidylcholine (1-16:1, 2-16:1) <=> cardiolipin (1-18:1, 2-16:1, 3-16:1, 4-18:1) + 1-acylglycerophosphocholine (16:1) | mitochondrial membrane | 2.3.1.23 | TAZ1 [YPR140W] | 22345606
r_2774: MLCL (1-18:1, 2-16:1, 4-18:1):PC (1-18:0, 2-16:1) acyltransferase, mitochondrial membrane | monolysocardiolipin (1-18:1, 2-16:1, 4-18:1) + phosphatidylcholine (1-18:0, 2-16:1) <=> cardiolipin (1-18:1, 2-16:1, 3-16:1, 4-18:1) + 1-acylglycerophosphocholine (18:0) | mitochondrial membrane | 2.3.1.23 | TAZ1 [YPR140W] | 22345606
r_2775: MLCL (1-18:1, 2-16:1, 4-18:1):PC (1-18:1, 2-16:1) acyltransferase, mitochondrial membrane | monolysocardiolipin (1-18:1, 2-16:1, 4-18:1) + phosphatidylcholine (1-18:1, 2-16:1) <=> cardiolipin (1-18:1, 2-16:1, 3-16:1, 4-18:1) + 1-acylglycerophosphocholine (18:1) | mitochondrial membrane | 2.3.1.23 | TAZ1 [YPR140W] | 22345606
r_2659: MLCL (2-16:1, 3-16:0, 4-18:1):PC (1-18:1, 2-18:1) acyltransferase, mitochondrial membrane | monolysocardiolipin (2-16:1, 3-16:0, 4-18:1) + phosphatidylcholine (1-18:1, 2-18:1) <=> cardiolipin (1-18:1, 2-16:1, 3-16:0, 4-18:1) + 1-acylglycerophosphocholine (18:1) | mitochondrial membrane | 2.3.1.23 | TAZ1 [YPR140W] | 22345606
r_2656: MLCL (2-16:1, 3-16:0, 4-18:1):PC (1-16:0, 2-18:1) acyltransferase, mitochondrial membrane | monolysocardiolipin (2-16:1, 3-16:0, 4-18:1) + phosphatidylcholine (1-16:0, 2-18:1) <=> cardiolipin (1-18:1, 2-16:1, 3-16:0, 4-18:1) + 1-acylglycerophosphocholine (16:0) | mitochondrial membrane | 2.3.1.23 | TAZ1 [YPR140W] | 22345606
r_2657: MLCL (2-16:1, 3-16:0, 4-18:1):PC (1-16:1, 2-18:1) acyltransferase, mitochondrial membrane | monolysocardiolipin (2-16:1, 3-16:0, 4-18:1) + phosphatidylcholine (1-16:1, 2-18:1) <=> cardiolipin (1-18:1, 2-16:1, 3-16:0, 4-18:1) + 1-acylglycerophosphocholine (16:1) | mitochondrial membrane | 2.3.1.23 | TAZ1 [YPR140W] | 22345606
r_2669: MLCL (2-18:1, 3-16:0, 4-16:1):PC (1-16:1, 2-16:1) acyltransferase, mitochondrial membrane | monolysocardiolipin (2-18:1, 3-16:0, 4-16:1) + phosphatidylcholine (1-16:1, 2-16:1) <=> cardiolipin (1-16:1, 2-18:1, 3-16:0, 4-16:1) + 1-acylglycerophosphocholine (16:1) | mitochondrial membrane | 2.3.1.23 | TAZ1 [YPR140W] | 22345606